Path2Models BMID000000141203: Reactions with no subsystem (part 3 of 4)
Organism: Haemophilus somnus (strain 2336)
581 reactions and 353 genes.

- a purine 2'-deoxyribonucleoside: + phosphate <-> purine nucleobase + 2-deoxy-alpha-D-ribose 1-phosphate(2-) in the intracellular. RXN-14029, encoded by MetaCyc_GHWT_167_MONOMER.
- purine ribonucleoside + phosphate <-> alpha-D-ribose 1-phosphate(2-) + purine nucleobase in the intracellular. MNXR37237_i (EC 2.4.2.1), encoded by MetaCyc_GHWT_167_MONOMER.
- H(+) + ubiquinol-7 + S-adenosyl-L-homocysteine <-> S-adenosyl-L-methionine + 3-demethylubiquinol-7 in the intracellular. MNXR23718_i (EC 2.1.1.64), no gene assigned.
- H(+) + S-adenosyl-L-homocysteine + ubiquinol-9 <-> S-adenosyl-L-methionine + 3-demethylubiquinol-9 in the intracellular. MNXR35271_i (EC 2.1.1.64), no gene assigned.
- H(+) + S-adenosyl-L-homocysteine + ubiquinol-6 <-> S-adenosyl-L-methionine + 3-demethylubiquinol-6 in the intracellular. MNXR13760_i (EC 2.1.1.64), encoded by MetaCyc_GHWT_1619_MONOMER.
- H(+) + S-adenosyl-L-homocysteine + precorrin-1(8-) <-> S-adenosyl-L-methionine + uroporphyrinogen III(8-) in the intracellular. S-adenosyl-L-methionine:uroporphyrinogen-III C-methyltransferase (EC 2.1.1.107), encoded by MetaCyc_GHWT_450_MONOMER.
- H(+) + 2 S-adenosyl-L-homocysteine + precorrin-2(7-) <-> 2 S-adenosyl-L-methionine + uroporphyrinogen III(8-) in the intracellular. MNXR5286_i (EC 2.1.1.107), encoded by MetaCyc_GHWT_450_MONOMER.
- H(+) + N2-methylguanine2445 in 23S rRNA + S-adenosyl-L-homocysteine <-> guanine2445 in 23S rRNA + S-adenosyl-L-methionine in the intracellular. MNXR57388_i (EC 2.1.1.173), encoded by MetaCyc_GHWT_1537_MONOMER.
- H(+) + S-adenosyl-L-homocysteine + a [protein]-N5-methyl-L-glutamine <-> S-adenosyl-L-methionine + a [protein]-L-glutamine in the intracellular. MNXR24116_i, encoded by MetaCyc_GHWT_1458_MONOMER.
- H(+) + S-adenosyl-L-homocysteine + N1-methylguanine9 in tRNA <-> guanine9 in tRNA + S-adenosyl-L-methionine in the intracellular. MNXR57541_i (EC 2.1.1.221), encoded by MetaCyc_GHWT_173_MONOMER.
- H(+) + S-adenosyl-L-homocysteine + N1-methylguanine37 in tRNA <-> guanine37 in tRNA + S-adenosyl-L-methionine in the intracellular. MNXR57540_i (EC 2.1.1.228), encoded by MetaCyc_GHWT_173_MONOMER.
- H(+) + 2-O-methylguanosine2251 in 23S rRNA + S-adenosyl-L-homocysteine <-> guanosine2251 in 23S rRNA + S-adenosyl-L-methionine in the intracellular. MNXR62408_i (EC 2.1.1.185), encoded by MetaCyc_GHWT_18_MONOMER.
- S-adenosyl-L-homocysteine + a methylated methyl acceptor <-> S-adenosyl-L-methionine + a demethylated methyl acceptor in the intracellular. MNXR49698_i (EC 2.1.1.-), no gene assigned.
- 2 H(+) + 2-iminoacetate + 5'-deoxyadenosine + L-methionine zwitterion + 4-methylphenol + an oxidized electron acceptor <-> S-adenosyl-L-methionine + AH2 + L-tyrosine zwitterion in the intracellular. MNXR57578_i (EC 4.1.99.19), no gene assigned.
- 2 H(+) + ascorbate + an oxidized electron acceptor <-> AH2 + Ascorbate radical in the intracellular. MNXR62255_i, no gene assigned.
- AH2 + poly(sulfide) macromolecule <-> poly(sulfide) macromolecule + hydrogen sulfide + an oxidized electron acceptor in the intracellular. MNXR63485_i (EC 1.97.1.3), encoded by MetaCyc_GHWT_1411_MONOMER.
- H(+) + poly(sulfide) macromolecule <-> elemental sulfur + hydrogen sulfide in the intracellular. MNXR37787_i, no gene assigned.
- elemental sulfur + glutathione <-> S-sulfanylglutathionate(1-) in the intracellular. MNXR24790_i, no gene assigned.
- 2 H(+) + 2 S-sulfanylglutathionate(1-) <-> bisorganyltrisulfane + hydrogen sulfide in the intracellular. MNXR37333_i, no gene assigned.
- H(+) + ascorbate + L-dehydroascorbate <-> 2 Ascorbate radical in the intracellular. MNXR57496_i (EC 1.11.1.11), no gene assigned.
- 2 H2O + 2 Ascorbate radical <-> 2 H(+) + 2 ascorbate + hydrogen peroxide in the intracellular. MNXR56782_i (EC 1.11.1.11), no gene assigned.
- H(+) + 2 ascorbate + hydrogen peroxide <-> ascorbate + 2 H2O + L-dehydroascorbate in the intracellular. MNXR22154_i (EC 1.11.1.11), no gene assigned.
- H(+) + H2O + L-dehydroascorbate <-> dehydroascorbate (bicyclic form) in the intracellular. MNXR22392_i, no gene assigned.
- 3 H(+) + L-threonate + oxalate(2-) <-> hydrogen peroxide + dehydroascorbate (bicyclic form) in the intracellular. MNXR22393_i, no gene assigned.
- 3 H(+) + cyclic-2,3-O-oxalyl-L-threonate <-> dehydroascorbate (bicyclic form) in the intracellular. MNXR22397_i, no gene assigned.
- H(+) + 2,3-diketogulonate <-> dehydroascorbate (bicyclic form) in the intracellular. MNXR22391_i, no gene assigned.
- S-adenosyl-L-homocysteine + precorrin-2(7-) <-> S-adenosyl-L-methionine + precorrin-1(8-) in the intracellular. MNXR6043_i (EC 2.1.1.107), encoded by MetaCyc_GHWT_1244_MONOMER.
- H2O + a protein with N-terminal methionine <-> L-methionine zwitterion + a peptide in the intracellular. MNXR61744_i (EC 3.4.11.18), encoded by MetaCyc_GHWT_1333_MONOMER.
- protein polypeptide chain <-> a peptide in the intracellular. MNXR61742_i (EC 3.4.11.15, 3.4.11.20, 3.4.11.21, 3.4.11.3, 3.4.11.6, 3.4.18.1, 3.4.21.-, 3.4.21.1, 3.4.21.10, 3.4.21.100, 3.4.21.102, 3.4.21.103, 3.4.21.106, 3.4.21.107, 3.4.21.108, 3.4.21.109, 3.4.21.112, 3.4.21.117, 3.4.21.118, 3.4.21.12, 3.4.21.19, 3.4.21.2, 3.4.21.20, 3.4.21.25, 3.4.21.26, 3.4.21.3, 3.4.21.34, 3.4.21.35, 3.4.21.36, 3.4.21.37, 3.4.21.39, 3.4.21.4, 3.4.21.48, 3.4.21.49, 3.4.21.50, 3.4.21.53, 3.4.21.57, 3.4.21.59, 3.4.21.61, 3.4.21.62, 3.4.21.63, 3.4.21.64, 3.4.21.65, 3.4.21.66, 3.4.21.67, 3.4.21.70, 3.4.21.71, 3.4.21.76, 3.4.21.78, 3.4.21.79, 3.4.21.80, 3.4.21.81, 3.4.21.82, 3.4.21.90, 3.4.21.91, 3.4.21.92, 3.4.21.93, 3.4.21.94, 3.4.21.96, 3.4.21.97, 3.4.21.99, 3.4.22.1, 3.4.22.10, 3.4.22.15, 3.4.22.16, 3.4.22.2, 3.4.22.25, 3.4.22.27, 3.4.22.3, 3.4.22.30, 3.4.22.31, 3.4.22.32, 3.4.22.33, 3.4.22.34, 3.4.22.35, 3.4.22.37, 3.4.22.38, 3.4.22.39, 3.4.22.41, 3.4.22.42, 3.4.22.43, 3.4.22.44, 3.4.22.46, 3.4.22.47, 3.4.22.48, 3.4.22.50, 3.4.22.51, 3.4.22.52, 3.4.22.6, 3.4.22.67, 3.4.22.7, 3.4.22.8, 3.4.23.1, 3.4.23.12, 3.4.23.16, 3.4.23.18, 3.4.23.19, 3.4.23.2, 3.4.23.20, 3.4.23.21, 3.4.23.22, 3.4.23.23, 3.4.23.24, 3.4.23.25, 3.4.23.26, 3.4.23.28, 3.4.23.29, 3.4.23.3, 3.4.23.30, 3.4.23.31, 3.4.23.32, 3.4.23.34, 3.4.23.40, 3.4.23.41, 3.4.23.42, 3.4.23.44, 3.4.23.47, 3.4.23.49, 3.4.23.5, 3.4.24.1, 3.4.24.11, 3.4.24.12, 3.4.24.15, 3.4.24.17, 3.4.24.18, 3.4.24.20, 3.4.24.21, 3.4.24.22, 3.4.24.23, 3.4.24.24, 3.4.24.25, 3.4.24.26, 3.4.24.27, 3.4.24.28, 3.4.24.29, 3.4.24.30, 3.4.24.31, 3.4.24.33, 3.4.24.34, 3.4.24.35, 3.4.24.36, 3.4.24.37, 3.4.24.38, 3.4.24.39, 3.4.24.40, 3.4.24.41, 3.4.24.42, 3.4.24.43, 3.4.24.44, 3.4.24.45, 3.4.24.46, 3.4.24.47, 3.4.24.48, 3.4.24.49, 3.4.24.50, 3.4.24.51, 3.4.24.52, 3.4.24.53, 3.4.24.54, 3.4.24.6, 3.4.24.60, 3.4.24.61, 3.4.24.62, 3.4.24.63, 3.4.24.65, 3.4.24.66, 3.4.24.67, 3.4.24.69, 3.4.24.72, 3.4.24.73, 3.4.24.74, 3.4.24.78, 3.4.24.81, 3.4.24.83, 3.4.24.85, 3.4.25.1, 5.3.4.1), encoded by MetaCyc_GHWT_1572_MONOMER or MetaCyc_GHWT_1824_MONOMER or MetaCyc_GHWT_1352_MONOMER or MetaCyc_GHWT_221_MONOMER or MetaCyc_GHWT_1595_MONOMER or MetaCyc_GHWT_1320_MONOMER.
- H2O + a peptide with a leader sequence <-> a leader sequence + a peptide in the intracellular. MNXR61786_i (EC 3.4.21.89), encoded by MetaCyc_GHWT_859_MONOMER.
- H2O + a peptide <-> an L-amino acid + a peptide in the intracellular. MNXR61739_i (EC 3.4.11.1, 3.4.11.14, 3.4.11.16, 3.4.11.9, 3.4.16.5, 3.4.17.1, 3.4.17.18, 3.4.17.19), encoded by MetaCyc_GHWT_467_MONOMER or MetaCyc_GHWT_1796_MONOMER.
- H2O + protein polypeptide chain <-> an L-amino acid + a peptide in the intracellular. MNXR61741_i (EC 3.4.11.-, 3.4.11.13, 3.4.11.22, 3.4.11.23), encoded by MetaCyc_GHWT_734_MONOMER.
- H2O + a O-sialoglycoprotein <-> a peptide in the intracellular. MNXR61809_i (EC 3.4.24.57), encoded by MetaCyc_GHWT_757_MONOMER.
- H2O + peptidoglycan <-> N-acetylmuramate + a peptide in the intracellular. MNXR61806_i (EC 3.4.24.32, 3.5.1.28), encoded by MetaCyc_GHWT_681_MONOMER or MetaCyc_GHWT_1607_MONOMER.
- H2O + protein polypeptide chain <-> a peptide in the intracellular. MNXR61807_i (EC 3.4.24.-, 3.4.24.55, 3.4.24.76, 3.4.24.77), encoded by MetaCyc_GHWT_1352_MONOMER.
- oligopeptide <-> a peptide in the intracellular. MNXR61783_i (EC 3.4.21.83, 3.4.24.16, 3.4.24.70), encoded by MetaCyc_GHWT_1352_MONOMER or MetaCyc_GHWT_1294_MONOMER.
- thioredoxin + ribonucleoside diphosphate <-> thioredoxin disulfide + H2O + 2'-deoxyribonucleoside diphosphate in the intracellular. 2'-Deoxyribonucleoside diphosphate:oxidized-thioredoxin 2'-oxidoreductase (EC 1.17.4.1), encoded by MetaCyc_GHWT_376_MONOMER or MetaCyc_GHWT_1471_MONOMER.
- H(+) + ATP + ribonucleoside diphosphate <-> ribonucleoside triphosphate + ADP in the intracellular. ATP:nucleoside-diphosphate phosphotransferase (EC 2.7.4.6), encoded by MetaCyc_GHWT_733_MONOMER.
- ATP + a glutamine synthase <-> diphosphate(3-) + adenylyl-glutamine synthase in the intracellular. MNXR20434_i (EC 2.7.7.42), encoded by MetaCyc_GHWT_354_MONOMER.
- H2O + dATP <-> H(+) + diphosphate(3-) + dAMP in the intracellular. MNXR3900_i (EC 3.6.1.-), encoded by MetaCyc_GHWT_1805_MONOMER.
- a biotinylated [BCCP monomer] + diphosphate(3-) + AMP <-> a [biotin-carboxyl-carrier protein monomer] + ATP + biotin in the intracellular. MNXR20176_i (EC 6.3.4.15), encoded by MetaCyc_GHWT_765_MONOMER.
- Dimethylallyl diphosphate + polynucleotide <-> diphosphate(3-) + a tRNA containing N6-dimethylallyladenosine in the intracellular. MNXR63935_i (EC 2.5.1.75), encoded by MetaCyc_GHWT_1609_MONOMER.
- H(+) + MoO2-molybdopterin cofactor + GTP <-> diphosphate(3-) + Mo(VI)-molybdopterin guanine dinucleotide in the intracellular. MNXR63860_i (EC 2.7.7.77), encoded by MetaCyc_GHWT_412_MONOMER.
- 2 H(+) + diphosphate(3-) + AMP + a [tRNAIle2]-2-lysidine34 <-> a [tRNAIle2]-cytidine34 + ATP + L-lysinium(1+) in the intracellular. MNXR63196_i (EC 6.3.4.19), encoded by MetaCyc_GHWT_1447_MONOMER.
- ATP + messenger RNA <-> diphosphate(3-) + messenger RNA in the intracellular. MNXR62071_i (EC 2.7.7.19), encoded by MetaCyc_GHWT_379_MONOMER or MetaCyc_GHWT_1541_MONOMER.
- diphosphate(3-) + AMP + a (R)-2-hydroxy straight chain 2,3,4-saturated fatty acyl CoA <-> CoA + ATP + a (R)-2-hydroxy straight chain 2,3,4-saturated fatty acid in the intracellular. MNXR64146_i (EC 6.2.1.-), no gene assigned.
- H(+) + diphosphate(3-) + GTP <-> H(+) + guanosine 3'-diphosphate 5'-triphosphate + H2O in the intracellular. MNXR63945_i (EC 3.1.7.2), encoded by MetaCyc_GHWT_559_MONOMER.
- a carboxy-adenylated small subunit of molybdopterin synthase + diphosphate(3-) <-> a small subunit of molybdopterin synthase + ATP in the intracellular. MNXR21418_i (EC 2.7.7.80), no gene assigned.
- H(+) + ATP + molybdopterin(3-) <-> diphosphate(3-) + adenylyl-molybdopterin in the intracellular. MNXR63502_i (EC 2.7.7.75), no gene assigned.
- H(+) + molybdic acid + adenylyl-molybdopterin <-> 3 H(+) + AMP + H2O + MoO2-molybdopterin cofactor in the intracellular. adenylyl-molybdopterin:molybdate molybdate transferase (AMP-forming) (EC 2.10.1.1), encoded by MetaCyc_GHWT_1424_MONOMER.
- diphosphate(3-) + (Z)-15-tetracosenoyl-CoA + AMP <-> CoA + ATP + nervonate in the intracellular. MNXR55353_i (EC 6.2.1.3), encoded by MetaCyc_GHWT_1238_MONOMER.
- pristanate + CoA + ATP <-> pristanoyl-CoA + diphosphate(3-) + AMP in the intracellular. RXN66-484, encoded by MetaCyc_GHWT_1238_MONOMER.
- phytenate: C20H37O2 + ATP + CoA <-> phytenoyl-CoA: C41H68N7O17P3S + AMP + diphosphate(3-) in the intracellular. RXN66-480, encoded by MetaCyc_GHWT_1238_MONOMER.
- diphosphate(3-) + AMP + octanoyl-CoA(4-) <-> CoA + ATP + octanoate in the intracellular. MNXR2041_i (EC 6.2.1.2, 6.2.1.3), encoded by MetaCyc_GHWT_1238_MONOMER.
- diphosphate(3-) + AMP + a straight chain 2,3,4-saturated fatty acyl CoA <-> CoA + ATP + a straight chain 2,3,4-saturated fatty acid in the intracellular. MNXR64149_i (EC 6.2.1.-), encoded by MetaCyc_GHWT_1238_MONOMER.
- H(+) + 2-iminoacetate + hydrogen peroxide <-> glycine + dioxygen in the intracellular. MNXR22261_i (EC 1.4.3.19), no gene assigned.
- glycine + a [glycine-cleavage complex H protein] N6-lipoyl-L-lysine <-> a [glycine-cleavage complex H protein] N6-aminomethyldihydrolipoyl-L-lysine + CO(2) in the intracellular. MNXR20389_i (EC 1.4.4.2), encoded by MetaCyc_GHWT_52_MONOMER or MetaCyc_GHWT_490_MONOMER.
- H(+) + formate <-> CO(2) + H2 in the intracellular. R09094, encoded by MetaCyc_GHWT_505_MONOMER.
- 2 H(+) + L-2-amino-3-oxobutanoate <-> ammonioacetone + CO(2) in the intracellular. R03758 (EC 1.1.1.103), no gene assigned.
- H(+) + 3-methyl-2-oxobutanoate <-> CO(2) + isobutyraldehyde in the intracellular. MNXR22886_i (EC 4.1.1.72), encoded by MetaCyc_GHWT_13_MONOMER.
- 2 H(+) + urea-1-carboxylate + ADP + phosphate <-> urea + CO(2) + H2O + ATP in the intracellular. MNXR11510_i (EC 6.3.4.6), no gene assigned.
- 2 H(+) + a [2-oxoglutarate dehydrogenase E2 protein] N6-lipoyl-L-lysine + 2-oxoglutarate <-> a [2-oxoglutarate dehydrogenase E2 protein] N6-S-succinyldihydrolipoyl-L-lysine + CO(2) in the intracellular. MNXR19607_i (EC 1.2.4.2), encoded by MetaCyc_GHWT_1469_MONOMER.
- H(+) + a [2-oxoglutarate dehydrogenase E2 protein] N6-dihydrolipoyl-L-lysine + succinyl-CoA <-> CoA + a [2-oxoglutarate dehydrogenase E2 protein] N6-S-succinyldihydrolipoyl-L-lysine in the intracellular. MNXR63852_i (EC 2.3.1.61), encoded by MetaCyc_GHWT_1469_MONOMER or MetaCyc_GHWT_1047_MONOMER.
- H(+) + glycine + succinyl-CoA <-> CoA + CO(2) + 5-aminolevulinate in the intracellular. MNXR61836_i (EC 2.3.1.37), no gene assigned.
- CoA + 2-oxoglutarate + NAD(+) <-> NADH(2-) + CO(2) + succinyl-CoA in the intracellular. MNXR61625_i, encoded by MetaCyc_GHWT_1469_MONOMER.
- CoA + O-succinyl-L-homoserinate(1-) <-> L-homoserine zwitterion + succinyl-CoA in the intracellular. MNXR61980_i (EC 2.3.1.46), no gene assigned.
- H(+) + CoA + succinate(2-) + GTP <-> GDP(2-) + phosphate + succinyl-CoA in the intracellular. MNXR64188_i (EC 6.2.1.4), encoded by MetaCyc_GHWT_1466_MONOMER.
- ADP + phosphate + succinyl-CoA <-> CoA + succinate(2-) + ATP in the intracellular. MNXR64187_i (EC 6.2.1.5), encoded by MetaCyc_GHWT_1466_MONOMER or MetaCyc_GHWT_1467_MONOMER.
- H2O + (S)-2,3,4,5-tetrahydrodipicolinate(2-) + succinyl-CoA <-> CoA + L-2-succinylamino-6-oxoheptanedioate(3-) in the intracellular. MNXR64196_i (EC 2.3.1.117), encoded by MetaCyc_GHWT_1288_MONOMER.
- H2O + dGDP + an oxidized NrdH glutaredoxin-like protein <-> GDP(2-) + a reduced NrdH glutaredoxin-like protein in the intracellular. MNXR63988_i (EC 1.17.4.-), no gene assigned.
- H2O + dADP + an oxidized NrdH glutaredoxin-like protein <-> ADP + a reduced NrdH glutaredoxin-like protein in the intracellular. MNXR63987_i (EC 1.17.4.-), no gene assigned.
- CDP + an oxidized NrdH glutaredoxin-like protein <-> H2O + dCDP + a reduced NrdH glutaredoxin-like protein in the intracellular. MNXR62119_i (EC 1.17.4.-), no gene assigned.
- UDP + a reduced NrdH glutaredoxin-like protein <-> H2O + dUDP + an oxidized NrdH glutaredoxin-like protein in the intracellular. MNXR63986_i (EC 1.17.4.-), no gene assigned.
- H(+) + CoA + itaconate(2-) + GTP <-> itaconyl-CoA(5-) + GDP(2-) + phosphate in the intracellular. Itaconate:CoA ligase (GDP-forming) (EC 6.2.1.4), encoded by MetaCyc_GHWT_1466_MONOMER.
- H(+) + guanosine 3',5'-bis(diphosphate) + AMP <-> ATP + GDP(2-) in the intracellular. MNXR55552_i (EC 2.7.6.5), encoded by MetaCyc_GHWT_559_MONOMER or MetaCyc_GHWT_2030_MONOMER.
- H(+) + a dodecanoyl-[acp] + malonyl-CoA <-> CoA + CO(2) + a 3-oxo-myristoyl-[acp] in the intracellular. MNXR63796_i (EC 2.3.1.41), encoded by MetaCyc_GHWT_2034_MONOMER or MetaCyc_GHWT_2037_MONOMER or MetaCyc_GHWT_32_MONOMER.
- CO(2) + a 3-oxo-dodecanoyl-[acp] + holo-[acyl-carrier protein] <-> a decanoyl-[acp] + a malonyl-[acp] in the intracellular. MNXR37883_i (EC 2.3.1.41), encoded by MetaCyc_GHWT_32_MONOMER.
- H(+) + NADH(2-) + a trans-Δ2-decenoyl-[acp] <-> a decanoyl-[acp] + NAD(+) in the intracellular. MNXR23951_i (EC 1.3.1.9), no gene assigned.
- H(+) + a decanoyl-[acp] + malonyl-CoA <-> CoA + CO(2) + a 3-oxo-dodecanoyl-[acp] in the intracellular. MNXR63795_i (EC 2.3.1.41), encoded by MetaCyc_GHWT_2034_MONOMER or MetaCyc_GHWT_2037_MONOMER or MetaCyc_GHWT_32_MONOMER.
- H(+) + NADPH + a 3-oxo-dodecanoyl-[acp] <-> a (R)-3-hydroxydodecanoyl-[acp] + NADP(+) in the intracellular. MNXR23874_i (EC 1.1.1.100), no gene assigned.
- H2O + a trans dodec-2-enoyl-[acp] <-> a (R)-3-hydroxydodecanoyl-[acp] in the intracellular. MNXR23875_i (EC 4.2.1.59), no gene assigned.
- H(+) + plastoquinone-9 + NADPH <-> plastoquinol-9 + NADP(+) in the intracellular. MNXR62581_i (EC 1.6.5.2), no gene assigned.
- H(+) + a trans-Δ3-cis-Δ5-dodecenoyl-[acp] + NADPH <-> a cis-Δ5-dodecenoyl-[acp] + NADP(+) in the intracellular. MNXR24132_i (EC 1.3.1.10), no gene assigned.
- a 3-oxo-cis-Δ7-tetradecenoyl-[acp] + CO(2) + holo-[acyl-carrier protein] <-> a cis-Δ5-dodecenoyl-[acp] + a malonyl-[acp] in the intracellular. MNXR37315_i (EC 2.3.1.41), encoded by MetaCyc_GHWT_2034_MONOMER or MetaCyc_GHWT_2037_MONOMER or MetaCyc_GHWT_32_MONOMER.
- a cis-delta19-C38:1-[acp] + a malonyl-[acp] <-> a cis-delta21-3-oxo-C40:1-[acp] + CO(2) + holo-[acyl-carrier protein] in the intracellular. MNXR64018_i (EC 2.3.1.41), encoded by MetaCyc_GHWT_32_MONOMER.
- a palmitoyl-[acp] + a malonyl-[acp] <-> a 3-oxo-stearoyl-[acp] + CO(2) + holo-[acyl-carrier protein] in the intracellular. RXN3O-1803, encoded by MetaCyc_GHWT_32_MONOMER.
- H(+) + a palmitoyl-[acp] + malonyl-CoA <-> a 3-oxo-stearoyl-[acp] + CoA + CO(2) in the intracellular. MNXR63788_i (EC 2.3.1.41), encoded by MetaCyc_GHWT_2034_MONOMER or MetaCyc_GHWT_2037_MONOMER or MetaCyc_GHWT_32_MONOMER.
- H(+) + a butyryl-[acp] + malonyl-CoA <-> CoA + CO(2) + a 3-oxo-hexanoyl-[acp] in the intracellular. MNXR63792_i (EC 2.3.1.41), encoded by MetaCyc_GHWT_2034_MONOMER or MetaCyc_GHWT_2037_MONOMER or MetaCyc_GHWT_32_MONOMER.
- CO(2) + a 3-oxo-hexanoyl-[acp] + holo-[acyl-carrier protein] <-> a butyryl-[acp] + a malonyl-[acp] in the intracellular. MNXR37880_i (EC 2.3.1.41), encoded by MetaCyc_GHWT_32_MONOMER.
- H(+) + NADH(2-) + a crotonyl-[acp] <-> a butyryl-[acp] + NAD(+) in the intracellular. MNXR23948_i (EC 1.3.1.9), no gene assigned.
- H(+) + NADH(2-) + a trans dodec-2-enoyl-[acp] <-> a dodecanoyl-[acp] + NAD(+) in the intracellular. MNXR23952_i (EC 1.3.1.9), no gene assigned.
- H(+) + NADH(2-) + a trans hex-2-enoyl-[acp] <-> a hexanoyl-[acp] + NAD(+) in the intracellular. MNXR23949_i (EC 1.3.1.9), no gene assigned.
- H(+) + a hexanoyl-[acp] + malonyl-CoA <-> CoA + CO(2) + a 3-oxo-octanoyl-[acp] in the intracellular. MNXR63793_i (EC 2.3.1.41), encoded by MetaCyc_GHWT_2034_MONOMER or MetaCyc_GHWT_2037_MONOMER or MetaCyc_GHWT_32_MONOMER.
- H(+) + NADPH + a 3-oxo-octanoyl-[acp] <-> a (R)-3-hydroxyoctanoyl-[acp] + NADP(+) in the intracellular. MNXR23868_i (EC 1.1.1.100), no gene assigned.
- H2O + a trans oct-2-enoyl-[acp] <-> a (R)-3-hydroxyoctanoyl-[acp] in the intracellular. MNXR20007_i (EC 4.2.1.59), no gene assigned.
- H(+) + NADPH + a 3-oxo-palmitoyl-[acp] <-> an (R)-3-hydroxypalmitoyl-[acp] + NADP(+) in the intracellular. MNXR23882_i (EC 1.1.1.100), no gene assigned.
- H2O + a trans hexadecenoyl-[acp] <-> an (R)-3-hydroxypalmitoyl-[acp] in the intracellular. MNXR20008_i (EC 4.2.1.59), no gene assigned.
- H(+) + NADPH + a 3-oxo-decanoyl-[acp] <-> NADP(+) + an (R)-3-hydroxydecanoyl-[acp] in the intracellular. MNXR23871_i (EC 1.1.1.100), no gene assigned.
- H2O + a trans-Δ2-decenoyl-[acp] <-> an (R)-3-hydroxydecanoyl-[acp] in the intracellular. MNXR20342_i (EC 4.2.1.59), no gene assigned.
- H(+) + NADPH + an acetoacetyl-[acp] <-> NADP(+) + a (R)-3-hydroxybutanoyl-[acp] in the intracellular. MNXR23861_i (EC 1.1.1.100), no gene assigned.
- H2O + a crotonyl-[acp] <-> a (R)-3-hydroxybutanoyl-[acp] in the intracellular. MNXR20006_i (EC 4.2.1.59), no gene assigned.
- H(+) + NADPH + a 3-oxo-hexanoyl-[acp] <-> an (R)-3-hydroxyhexanoyl-[acp] + NADP(+) in the intracellular. MNXR23864_i (EC 1.1.1.100), no gene assigned.
- H2O + a trans hex-2-enoyl-[acp] <-> an (R)-3-hydroxyhexanoyl-[acp] in the intracellular. MNXR23865_i (EC 4.2.1.59), no gene assigned.
- (4S)-4-hydroxy-2,3,4,5-tetrahydro-(2S)-dipicolinate + NADPH + H(+) <-> (S)-2,3,4,5-tetrahydrodipicolinate(2-) + NADP(+) + H2O in the intracellular. RXN-14014, encoded by MetaCyc_GHWT_1340_MONOMER.
- H(+) + NADPH + acetoacetyl-CoA <-> (R)-3-hydroxybutanoyl-CoA(4-) + NADP(+) in the intracellular. MNXR63284_i (EC 1.1.1.36), encoded by MetaCyc_GHWT_34_MONOMER.
- CoA + 3-methyl-2-oxobutanoate + NAD(+) <-> NADH(2-) + CO(2) + isobutyryl-CoA in the intracellular. 3-methyl-2-oxobutanoate:NAD+ oxidoreductase (CoA-mehtylpropanoylating) (EC 1.2.1.25), no gene assigned.
- a cis-delta7-C26:1-[acp] + a malonyl-[acp] <-> a cis-delta9-3-oxo-C28:1-[acp] + CO(2) + holo-[acyl-carrier protein] in the intracellular. MNXR64033_i (EC 2.3.1.41), encoded by MetaCyc_GHWT_32_MONOMER.
- a 3-oxo-pimelyl-[acp] methyl ester + CO(2) + holo-[acyl-carrier protein] <-> a glutaryl-[acp] methyl ester + a malonyl-[acp] in the intracellular. MNXR37413_i (EC 2.3.1.41), encoded by MetaCyc_GHWT_32_MONOMER.
- a cis-delta15-C34:1-[acp] + a malonyl-[acp] <-> a cis-delta17-3-oxo-C36:1-[acp] + CO(2) + holo-[acyl-carrier protein] in the intracellular. MNXR64084_i (EC 2.3.1.41), encoded by MetaCyc_GHWT_32_MONOMER.
- CO(2) + a 3-oxoacyl-[acp] + holo-[acyl-carrier protein] <-> a 2,3,4-saturated fatty acyl-[acp] + a malonyl-[acp] in the intracellular. MNXR36837_i (EC 2.3.1.41), encoded by MetaCyc_GHWT_1038_MONOMER or MetaCyc_GHWT_32_MONOMER.
- a cis-delta17-C36:1-[acp] + a malonyl-[acp] <-> a cis-delta19-3-oxo-C38:1-[acp] + CO(2) + holo-[acyl-carrier protein] in the intracellular. MNXR64009_i (EC 2.3.1.41), encoded by MetaCyc_GHWT_32_MONOMER.
- a cis-delta11-3-oxo-C30:1-[acp] + CO(2) + holo-[acyl-carrier protein] <-> a cis-delta9-C28:1-[acp] + a malonyl-[acp] in the intracellular. MNXR64020_i (EC 2.3.1.41), encoded by MetaCyc_GHWT_32_MONOMER.
- a cis-delta5-C24:1-[acp] + a malonyl-[acp] <-> a cis-delta7-3-oxo-C26:1-[acp] + CO(2) + holo-[acyl-carrier protein] in the intracellular. MNXR64045_i (EC 2.3.1.41), encoded by MetaCyc_GHWT_32_MONOMER.
- a cis-delta11-C30:1-[acp] + a malonyl-[acp] <-> a cis-delta13-3-oxo-C32:1-[acp] + CO(2) + holo-[acyl-carrier protein] in the intracellular. MNXR64034_i (EC 2.3.1.41), encoded by MetaCyc_GHWT_32_MONOMER.
- a cis-delta13-C32:1-[acp] + a malonyl-[acp] <-> a cis-delta15-3-oxo-C34:1-[acp] + CO(2) + holo-[acyl-carrier protein] in the intracellular. MNXR64047_i (EC 2.3.1.41), encoded by MetaCyc_GHWT_32_MONOMER.
- a cis-docos-3-enoyl-[acp] + a malonyl-[acp] <-> a cis-delta5-3-oxo-C24:1-[acp] + CO(2) + holo-[acyl-carrier protein] in the intracellular. MNXR64038_i (EC 2.3.1.41), encoded by MetaCyc_GHWT_32_MONOMER.
- CO(2) + a 3-oxoacyl-[acp] + holo-[acyl-carrier protein] <-> a malonyl-[acp] + acyl-[acyl-carrier protein] in the intracellular. MNXR61508_i (EC 2.3.1.41), encoded by MetaCyc_GHWT_2034_MONOMER or MetaCyc_GHWT_2037_MONOMER or MetaCyc_GHWT_32_MONOMER.
- CO(2) + an acetoacetyl-[acp] + holo-[acyl-carrier protein] <-> acetyl-[acyl-carrier protein] + a malonyl-[acp] in the intracellular. MNXR47463_i (EC 2.3.1.41), encoded by MetaCyc_GHWT_1038_MONOMER or MetaCyc_GHWT_2034_MONOMER or MetaCyc_GHWT_2037_MONOMER.
- H(+) + holo-[acyl-carrier protein] + malonyl-CoA <-> CoA + a malonyl-[acp] in the intracellular. MNXR62017_i (EC 2.3.1.39), encoded by MetaCyc_GHWT_33_MONOMER.
- H(+) + an octanoyl-[acp] + malonyl-CoA <-> CoA + CO(2) + a 3-oxo-decanoyl-[acp] in the intracellular. MNXR63794_i (EC 2.3.1.41), encoded by MetaCyc_GHWT_2034_MONOMER or MetaCyc_GHWT_2037_MONOMER or MetaCyc_GHWT_32_MONOMER.
- H(+) + a 2(R)-hydroperoxy fatty acid <-> CO(2) + H2O + fatty aldehyde in the intracellular. MNXR63219_i, no gene assigned.
- NADH(2-) + 3-ammonio-2-oxopropyl phosphate(1-) + CO(2) <-> 4-(phosphonooxy)-L-threonine + NAD(+) in the intracellular. 4-(phosphonooxy)threonine:NAD oxidoreductase (EC 1.1.1.262), encoded by MetaCyc_GHWT_1438_MONOMER.
- H(+) + NADH(2-) + keto-D-fructuronate <-> D-mannonate + NAD(+) in the intracellular. MNXR37188_i (EC 1.1.1.57), encoded by MetaCyc_GHWT_423_MONOMER.
- H(+) + NADH(2-) + a [2-oxoglutarate dehydrogenase E2 protein] N6-lipoyl-L-lysine <-> a [2-oxoglutarate dehydrogenase E2 protein] N6-dihydrolipoyl-L-lysine + NAD(+) in the intracellular. MNXR22917_i (EC 1.8.1.4), encoded by MetaCyc_GHWT_1469_MONOMER.
- H(+) + NADH(2-) + 3-[(3aS,4S,5R,7aS)-5-hydroxy-7a-methyl-1-oxo-octahydro-1H-inden-4-yl]-3-oxopropanoyl-CoA <-> NAD(+) + 3-[(3aS,4S,5R,7aS)-5-hydroxy-7a-methyl-1-oxo-octahydro-1H-inden-4-yl]-3-hydroxypropanoyl-CoA in the intracellular. MNXR22345_i (EC 1.1.1.35), no gene assigned.
- H2O + (2E)-3-[(3aS,4S,5R,7aS)-5-hydroxy-7a-methyl-1-oxo-octahydro-1H-inden-4-yl]prop-2-enoyl-CoA <-> 3-[(3aS,4S,5R,7aS)-5-hydroxy-7a-methyl-1-oxo-octahydro-1H-inden-4-yl]-3-hydroxypropanoyl-CoA in the intracellular. MNXR22344_i (EC 4.2.1.-), no gene assigned.
- H(+) + NADH(2-) + propanoyl-CoA <-> CoA + NAD(+) + propanal in the intracellular. MNXR62675_i (EC 1.2.1.-), no gene assigned.
- H(+) + NADH(2-) + D-tagaturonate <-> D-altronate + NAD(+) in the intracellular. MNXR4977_i (EC 1.1.1.58), no gene assigned.
- CoA + (S)-3-methyl-2-oxovalerate + NAD(+) <-> NADH(2-) + CO(2) + 2-methylbutanoyl-CoA in the intracellular. (S)-3-methyl-2-oxopentanoate:NAD+ 2-oxidoreductase (CoA-methylbutanoylating) (EC 1.2.1.-, 1.2.1.25), encoded by MetaCyc_GHWT_1048_MONOMER.
- 2-methylbutanoyl-CoA + an [apo BCAA dehydrogenase E2 protein] N6-dihydrolipoyl-L-lysine <-> [lipoamide acyltransferase] N6-S-[2-methylbutanoyl]dihydrolipoyl-L-lysine + CoA in the intracellular. MNXR37192_i (EC 2.3.1.168), no gene assigned.
- (S)-3-methyl-2-oxovalerate + an [apo BCAA dehydrogenase E2 protein] N6-lipoyl-L-lysine <-> [lipoamide acyltransferase] N6-S-[2-methylbutanoyl]dihydrolipoyl-L-lysine + CO(2) in the intracellular. MNXR20554_i (EC 1.2.4.4), no gene assigned.
- an oxidized electron-transfer flavoprotein + 2-methylbutanoyl-CoA <-> a reduced electron-transfer flavoprotein + 2-methylbut-2-enoyl-CoA in the intracellular. MNXR36760_i (EC 1.3.8.5), no gene assigned.
- crotonoyl-CoA(4-) + a reduced electron-transfer flavoprotein <-> an oxidized electron-transfer flavoprotein + butanoyl-CoA in the intracellular. MNXR20180_i (EC 1.3.8.1), no gene assigned.
- an oxidized electron-transfer flavoprotein + glutaryl-CoA(5-) <-> a reduced electron-transfer flavoprotein + trans-glutaconyl-CoA in the intracellular. MNXR20413_i (EC 1.3.8.-), no gene assigned.
- acetoacetate + butanoyl-CoA <-> butyrate + acetoacetyl-CoA in the intracellular. MNXR61623_i (EC 2.8.3.9), encoded by MetaCyc_GHWT_832_MONOMER.
- H2O + 2-methylbut-2-enoyl-CoA <-> 2-methyl-3-hydroxybutyryl-CoA in the intracellular. MNXR64201_i (EC 4.2.1.17), encoded by MetaCyc_GHWT_1652_MONOMER.
- H(+) + NADH(2-) + 2-methylacetoacetyl-CoA(4-) <-> 2-methyl-3-hydroxybutyryl-CoA + NAD(+) in the intracellular. MNXR61443_i (EC 1.1.1.178), encoded by MetaCyc_GHWT_34_MONOMER.
- 2 H(+) + NADH(2-) + urate <-> 9H-xanthine + H2O + NAD(+) in the intracellular. MNXR26379_i (EC 1.17.1.4), no gene assigned.
- NADH(2-) + H2O <-> (6S)-6beta-hydroxy-1,4,5,6-tetrahydronicotinamide adenine dinucleotide in the intracellular. MNXR22348_i, no gene assigned.
- NADH(2-) + H2O <-> (6R)-6beta-hydroxy-1,4,5,6-tetrahydronicotinamide adenine dinucleotide in the intracellular. MNXR22349_i, no gene assigned.
- H(+) + isobutyryl-CoA + FAD <-> H(+) + FADH2 + methylacrylyl-CoA in the intracellular. MNXR62024_i (EC 1.3.8.-), no gene assigned.
- H2O + methylacrylyl-CoA <-> 3-hydroxy-2-methylpropanoyl-CoA(4-) in the intracellular. MNXR62029_i (EC 4.2.1.17), no gene assigned.
- H(+) + CoA + 3-hydroxy-2-isobutyrate <-> 3-hydroxy-2-methylpropanoyl-CoA(4-) + H2O in the intracellular. 3-Hydroxy-2-methylpropanoyl-CoA hydrolase (EC 3.1.2.4), no gene assigned.
- H2O + 4-hydroxy-2-nonenal-[Cys-Gly] conjugate <-> glycine + 4-hydroxy-2-nonenal-[L-Cys] conjugate in the intracellular. MNXR63160_i (EC 3.4.11.2), encoded by MetaCyc_GHWT_1398_MONOMER.
- S-alkyl-L-cysteine + glycine <-> a [Cys-Gly]-S-conjugate + H2O in the intracellular. MNXR36124_i (EC 3.4.11.2), encoded by MetaCyc_GHWT_1398_MONOMER.
- (5-hydroxyindol-3-yl)acetaldehyde + L-cysteine zwitterion <-> 5-hydroxyindole thiazolidine carboxylate + H2O in the intracellular. MNXR21031_i, no gene assigned.
- H(+) + HSO(3)(-) <-> HSO(3)(-) in the intracellular. MNXR23192_i, no gene assigned.